Gut microbiome atlas model msp_0709: Reactions with no subsystem (part 2 of 3)
Organism: Firmicutes bacterium CAG:341 (metagenomic species pangenome msp_0709)
450 reactions.

142. 1-octadecanoyl-sn-glycerol 3-phosphate O-acyltransferase (n-C18:0) (rxn08088), EC 2.3.1.51
   Octadecanoyl-ACP + 1-octadecanoyl-sn-glycerol 3-phosphate → ACP + 1,2-dioctadecanoyl-sn-glycerol 3-phosphate  (cytosol)

143. Lysophospholipase L1 (2-acylglycerophosphotidate, n-C18:0) (periplasm) (rxn08801), EC 3.1.1.5
   H2O + 1-octadecanoyl-sn-glycerol 3-phosphate → H+ + Glycerol-3-phosphate + ocdca  (cytosol)

144. palmitoyl-glycerol-3-phosphate O-acyltransferase (rxn10202), EC 2.3.1.15
   Glycerol-3-phosphate + Palmitoyl-CoA → CoA + 1-hexadecanoyl-sn-glycerol 3-phosphate  (cytosol)

145. palmitoyl-1-acylglycerol-3-phosphate O-acyltransferase (rxn10211), EC 2.3.1.51
   Palmitoyl-CoA + 1-hexadecanoyl-sn-glycerol 3-phosphate → CoA + 1,2-dihexadecanoyl-sn-glycerol 3-phosphate  (cytosol)

146. isoheptadecanoyl-glycerol-3-phosphate O-acyltransferase (rxn10205), EC 2.3.1.15
   Glycerol-3-phosphate + fa11coa → CoA + 1-isoheptadecanoyl-sn-glycerol 3-phosphate  (cytosol)

147. isoheptadecanoyl-1-acylglycerol-3-phosphate O-acyltransferase (rxn10214), EC 2.3.1.51
   fa11coa + 1-isoheptadecanoyl-sn-glycerol 3-phosphate → CoA + 1,2-diisoheptadecanoyl-sn-glycerol 3-phosphate  (cytosol)

148. anteisoheptadecanoyl-glycerol-3-phosphate O-acyltransferase (rxn10206), EC 2.3.1.15
   Glycerol-3-phosphate + fa12coa → CoA + 1-anteisoheptadecanoyl-sn-glycerol 3-phosphate  (cytosol)

149. anteisoheptadecanoyl-1-acylglycerol-3-phosphate O-acyltransferase (rxn10215), EC 2.3.1.51
   fa12coa + 1-anteisoheptadecanoyl-sn-glycerol 3-phosphate → CoA + 1,2-dianteisoheptadecanoyl-sn-glycerol 3-phosphate  (cytosol)

150. isotetradecanoyl-glycerol-3-phosphate O-acyltransferase (rxn10207), EC 2.3.1.15
   Glycerol-3-phosphate + fa1coa → CoA + 1-isotetradecanoyl-sn-glycerol 3-phosphate  (cytosol)

151. isotetradecanoyl-1-acylglycerol-3-phosphate O-acyltransferase (rxn10216), EC 2.3.1.51
   fa1coa + 1-isotetradecanoyl-sn-glycerol 3-phosphate → CoA + 1,2-diisotetradecanoyl-sn-glycerol 3-phosphate  (cytosol)

152. isopentadecanoyl-glycerol-3-phosphate O-acyltransferase (rxn10208), EC 2.3.1.15
   Glycerol-3-phosphate + fa3coa → CoA + 1-isopentadecanoyl-sn-glycerol 3-phosphate  (cytosol)

153. isopentadecanoyl-1-acylglycerol-3-phosphate O-acyltransferase (rxn10217), EC 2.3.1.51
   fa3coa + 1-isopentadecanoyl-sn-glycerol 3-phosphate → CoA + 1,2-diisopentadecanoyl-sn-glycerol 3-phosphate  (cytosol)

154. anteisopentadecanoyl-glycerol-3-phosphate O-acyltransferase (rxn10209), EC 2.3.1.15
   Glycerol-3-phosphate + fa4coa → CoA + 1-anteisopentadecanoyl-sn-glycerol 3-phosphate  (cytosol)

155. anteisopentadecanoyl-1-acylglycerol-3-phosphate O-acyltransferase (rxn10218), EC 2.3.1.51
   fa4coa + 1-anteisopentadecanoyl-sn-glycerol 3-phosphate → CoA + 1,2-dianteisopentadecanoyl-sn-glycerol 3-phosphate  (cytosol)

156. isohexadecanoyl-glycerol-3-phosphate O-acyltransferase (rxn10210), EC 2.3.1.15
   Glycerol-3-phosphate + fa6coa → CoA + 1-isohexadecanoyl-sn-glycerol 3-phosphate  (cytosol)

157. isohexadecanoyl-1-acylglycerol-3-phosphate O-acyltransferase (rxn10219), EC 2.3.1.51
   fa6coa + 1-isohexadecanoyl-sn-glycerol 3-phosphate → CoA + 1,2-diisohexadecanoyl-sn-glycerol 3-phosphate  (cytosol)

158. fatty-acid-CoA ligase (octadecanoate transport via vectoral Co-A coupling) (rxn08454), EC 6.2.1.3
   ATP + CoA + H+ + ocdca → PPi + AMP + strcoa  (cytosol)

159. stearoyl-1-acylglycerol-3-phosphate O-acyltransferase (rxn10213), EC 2.3.1.51
   strcoa + 1-octadecanoyl-sn-glycerol 3-phosphate → CoA + 1,2-dioctadecanoyl-sn-glycerol 3-phosphate  (cytosol)

160. fatty-acid-CoA ligase (hexadecenoate transport via vectoral Co-A coupling) (rxn08453), EC 6.2.1.3
   ATP + CoA + H+ + hexadecenoate → PPi + AMP + Hexadecenoyl-CoA  (cytosol)

161. myristoyl-1-acylglycerol-3-phosphate O-acyltransferase (rxn10212), EC 2.3.1.51
   Myristoyl-CoA + 1-tetradecanoyl-sn-glycerol 3-phosphate → CoA + 1,2-ditetradecanoyl-sn-glycerol 3-phosphate  (cytosol)

162. fatty-acid-CoA ligase (octadecenoate transport via vectoral Co-A coupling) (rxn08455), EC 6.2.1.3
   ATP + CoA + H+ + octadecenoate → PPi + AMP + Octadecenoyl-CoA  (cytosol)

163. Lysophospholipase L1 (2-acylglycerophosphotidate, n-C14:1) (periplasm) (rxn08798), EC 3.1.1.5
   H2O + 1-tetradec-7-enoyl-sn-glycerol 3-phosphate → H+ + Glycerol-3-phosphate + tetradecenoate  (cytosol)

164. fatty-acid-CoA ligase (tetradecenoate transport via vectoral Co-A coupling) (rxn08451), EC 6.2.1.3
   ATP + CoA + H+ + tetradecenoate → PPi + AMP + Tetradecenoyl-CoA  (cytosol)

165. 1-tetradecanoyl-sn-glycerol 3-phosphate O-acyltransferase (n-C12:0) (rxn08083), EC 2.3.1.51
   Dodecanoyl-ACP + 1-dodecanoyl-sn-glycerol 3-phosphate → ACP + 1,2-didodecanoyl-sn-glycerol 3-phosphate  (cytosol)

166. Lysophospholipase L1 (2-acylglycerophosphotidate, n-C12:0) (periplasm) (rxn08796), EC 3.1.1.5
   H2O + 1-dodecanoyl-sn-glycerol 3-phosphate → H+ + Glycerol-3-phosphate + ddca  (cytosol)

167. fatty-acid-CoA ligase (dodecanoate transport via vectoral Co-A coupling) (rxn08449), EC 6.2.1.3
   ATP + CoA + H+ + ddca → PPi + AMP + Lauroyl-CoA  (cytosol)

168. Glycerone phosphate phosphohydrolase (alkaline optimum) (rxn00743), EC 3.1.3.1
   H2O + Glycerone-phosphate → Phosphate + H+ + Glycerone  (cytosol)

169. Dethiobiotin:sulfur sulfurtransferase (rxn00796), EC 2.8.1.6
   2 S + Dethiobiotin → BIOT + H2S  (cytosol)

170. Biotin:apo-[acetyl-CoA:carbondioxide ligase (ADP-forming)] ligase (rxn06726), EC 6.3.4.15
   ATP + H+ + BIOT + Apo-[acetyl-CoA carboxylase] → PPi + AMP + Holo-[acetyl-CoA carboxylase]  (cytosol)

171. protein N6-(octanoyl)lysine:sulfur sulfurtransferase (rxn07581), EC 2.8.1.8
   2 S-Adenosyl-L-methionine + 2 H2S + Protein N6-(octanoyl)lysine → 2 L-Methionine + 2 5'-Deoxyadenosine + Protein N6-(lipoyl)lysine  (cytosol)

172. Formate acetyltransferase-glycine (rxn06768), EC 1.97.1.4
   S-Adenosyl-L-methionine + Dihydroflavodoxin + [Formate C-acetyltransferase]-glycine ⇌ L-Methionine + 5'-Deoxyadenosine + Flavodoxin semiquinone + [Formate C-acetyltransferase]-glycin-2-yl radical  (cytosol)

173. 2-Methylpropanoyl-CoA CoA-carbonylmutase (rxn00877), EC 5.4.99.13
   Isobutyryl-CoA ⇌ Butyryl-CoA  (cytosol)

174. sn-Glycero-3-phospho-1-inositol glycerophosphohydrolase (rxn00889), EC 3.1.4.44, 3.1.4.46
   H2O + sn-glycero-3-Phospho-1-inositol → Glycerol-3-phosphate + L-Inositol  (cytosol)

175. Phenol sulfate sulfohydrolase (rxn00925), EC 3.1.6.1
   H2O + Arylsulfate → Sulfate + H+ + Phenol  (cytosol)

176. S-(5-deoxy-D-ribos-5-yl)-L-homocysteine homocysteine-lyase (rxn00955), EC 4.4.1.21
   H2O + S-Ribosylhomocysteine → D-Ribose + Homocysteine  (cytosol)

177. citrate hydro-lyase (rxn00973), EC 4.2.1.3
   Citrate ⇌ Isocitrate  (cytosol)

178. Lactose 6-phosphate galactohydrolase (rxn01228), EC 3.2.1.23
   H2O + Lactose-6-phosphate → Phosphate + H+ + LACT  (cytosol)

179. Lactose galactohydrolase (rxn00816), EC 3.2.1.108, 3.2.1.23
   H2O + LACT → D-Glucose + Galactose  (cytosol)

180. xylose isomerase (rxn00223), EC 5.3.1.5
   D-Glucose ⇌ D-Fructose  (cytosol)

181. Amylomaltase (maltohexaose) (rxn08129), EC 2.4.1.25
   Maltose + Maltohexaose ⇌ D-Glucose + Maltoheptaose  (cytosol)

182. Glucokinase (rxn09502), EC 2.7.1.2
   ATP + D-Glucose → ADP + beta-D-Glucose 6-phosphate  (cytosol)

183. beta-glucosidase (methyl-alpha-D-glucoside) (rxn09978), EC 3.2.1.21
   H2O + alpha-Methyl-D-glucoside ⇌ D-Glucose + Methanol  (cytosol)

184. beta-glucosidase (rxn09979), EC 3.2.1.21
   H2O + beta-Methylglucoside ⇌ D-Glucose + Methanol  (cytosol)

185. Protein-L-glutamate-O4-methyl-ester acylhydrolase (rxn06196), EC 3.1.1.61
   H2O + Protein glutamate methyl ester ⇌ H+ + Methanol + Protein glutamate  (cytosol)

186. S-Adenosyl-L-methionine:protein-L-glutamate O-methyltransferase (rxn06195), EC 2.1.1.80
   S-Adenosyl-L-methionine + Protein glutamate → S-Adenosyl-homocysteine + Protein glutamate methyl ester  (cytosol)

187. aldose-1-epimerase (rxn08582), EC 5.1.3.3
   beta D-Galactose ⇌ Galactose  (cytosol)

188. butanoate:NAD+ delta2-oxidoreductase (rxn01237), EC 1.3.1.31
   NADH + H+ + 2-Butenoate → NAD + Butyrate  (cytosol)

189. Isomaltose 6-alpha-D-glucanohydrolase (rxn01259), EC 3.2.1.10
   H2O + Brachiose → 2 D-Glucose  (cytosol)

190. N-Acyl-O-acetylneuraminate O-acetylesterase (rxn01321), EC 3.1.1.53
   H2O + N-Acetyl-O-acetylneuraminate → Acetate + H+ + Neu5Ac  (cytosol)

191. N-Sulfo-D-glucosamine sulfohydrolase (rxn01441), EC 3.10.1.1
   H2O + N-Sulfo-D-glucosamine → Sulfate + GLUM  (cytosol)

192. Pyrimidine-nucleoside:orthophosphate alpha-D-ribosyltransferase (rxn01650), EC 2.4.2.2
   Phosphate + N-D-Ribosylpyrimidine ⇌ Pyrimidine + Ribose 1-phosphate  (cytosol)

193. Purine nucleoside:orthophosphate ribosyltransferase (rxn01684), EC 2.4.2.1
   Phosphate + H+ + Nebularine ⇌ Purine + Ribose 1-phosphate  (cytosol)

194. Shikimate:NADP+ 5-oxidoreductase (rxn01741), EC 1.1.1.25
   NADPH + H+ + 5-Dehydroshikimate → NADP + Shikimate  (cytosol)

195. O-Succinyl-L-homoserine succinate-lyase (adding cysteine) (rxn01816), EC 2.5.1.48, 4.2.99.9
   Succinate + Cystathionine ⇌ L-Cysteine + O-Succinyl-L-homoserine  (cytosol)

196. thiazole phosphate synthesis (xylulose 5-phosphate), yeast-specific (rxn09631)
   Glycine + H+ + L-Cysteine + D-Xylulose5-phosphate + O-Acetyl-L-homoserine → 3 H2O + CO2 + NH3 + Pyruvate + Acetate + GABA + 4-Methyl-5--2-phosphoethyl-thiazole  (cytosol)

197. L-Arabinono-1,5-lactone lactonohydrolase (rxn01829), EC 3.1.1.17
   H2O + L-Arabinono-1,5-lactone → H+ + L-Arabinonate  (cytosol)

198. 2-Acyl-sn-glycero-3-phosphocholine acylhydrolase (rxn01982), EC 3.1.1.5
   H2O + 3-Lysolecithin → Carboxylic acid + H+ + Glycerophosphocholine  (cytosol)

199. D-O-Phosphoserine phosphohydrolase (rxn02046), EC 3.1.3.3
   H2O + D-O-Phosphoserine → Phosphate + H+ + D-Serine  (cytosol)

200. dTDPglucose 4-epimerase (rxn02138), EC 5.1.3.2
   dTDPglucose ⇌ dTDP-galactose  (cytosol)

201. 2-Acetolactate methylmutase (rxn02187), EC 5.4.99.3, 1.1.1.86
   2-Oxo-3-hydroxyisovalerate → ALCTT  (cytosol)

202. 3'-Ribonucleotide phosphohydrolase (rxn02195), EC 3.1.3.6
   H2O + 3'-Ribonucleotide → Phosphate + H+ + Ribonucleoside  (cytosol)

203. Nucleoside-2',3'-cyclic-phosphate 3'-nucleotidohydrolase (rxn02454), EC 3.1.4.16
   H2O + 2',3'-Cyclic nucleotide → Nucleoside 3'-phosphate  (cytosol)

204. Galactosylglycerol galactohydrolase (rxn02581), EC 3.2.1.23
   H2O + Galactosylglycerol → Glycerol + Galactose  (cytosol)

205. Digalactosylceramide galactohydrolase (rxn02822), EC 3.2.1.22
   H2O + Digalactosylceramide → Galactose + Cerebroside  (cytosol)

206. N-Acetylmuramoyl-Ala amidohydrolase (rxn02875), EC 3.5.1.28
   H2O + N-Acetylmuramoyl-Ala ⇌ L-Alanine + N-Acetyl-D-muramoate  (cytosol)

207. N-Acetylmuramoyl-Ala amidohydrolase (rxn14346), EC 3.5.1.28
   H2O + N-Acetylmuramoyl-Ala ⇌ L-Alanine + N-Acetylmuramate  (cytosol)

208. Trihexosylceramide N-acetylhexosaminohydrolase (rxn02922), EC 3.2.1.52
   H2O + Globoside → N-Acetyl-D-chondrosamine + Trihexosylceramide  (cytosol)

209. (S)-4-Amino-5-oxopentanoate:NADP+ 5-oxidoreductase (rxn02990), EC 1.2.1.41
   NADP + Phosphate + L-Glutamate1-semialdehyde ⇌ NADPH + L-Glutamyl 1-phosphate  (cytosol)

210. Glycodeoxycholate amidohydrolase (rxn03094), EC 3.5.1.24
   H2O + Glycodeoxycholate ⇌ Glycine + Deoxycholate  (cytosol)

211. aminopeptidase (pro-gly) (rxn08133), EC 3.4.11.2
   H2O + L-Prolinylglycine ⇌ Glycine + L-Proline  (cytosol)

212. acetyl-phosphate ammonia:thioredoxin disulfide (rxn11676), EC 1.21.4.2
   Phosphate + Glycine + 2 H+ + trdrd → H2O + NH3 + Acetylphosphate + trdox  (cytosol)

213. acetyl-phosphate methylamine:thioredoxin disulfide (rxn11677), EC 1.21.4.3
   H2O + Methanamine + Acetylphosphate + trdox ⇌ Phosphate + 2 H+ + Sarcosine + trdrd  (cytosol)

214. APSPTi (rxn05256), EC 1.8.4.10
   APS + trdrd → AMP + Sulfite + trdox  (cytosol)

215. cysteine synthase (Thiosulfate) (rxn05733), EC 4.2.99.8, 2.5.1.47, 2.5.1.49
   H2S2O3 + O-Acetyl-L-serine + trdrd → Acetate + Sulfite + L-Cysteine + trdox  (cytosol)

216. 2'-Deoxyribonucleoside triphosphate:oxydized-thioredoxin (rxn06648), EC 1.17.4.2
   Ribonucleoside triphosphate + trdrd → H2O + 2'-Deoxyribonucleoside triphosphate + trdox  (cytosol)

217. acetyl-phosphate trimethylamine:thioredoxin disulfide (rxn11678), EC 1.21.4.4
   Phosphate + 2 H+ + BET + trdrd → H2O + Acetylphosphate + (CH3)3N + trdox  (cytosol)

218. proline oxidase (rxn13741), EC 1.5.1.2
   L-Proline + Ubiquinone-8 → H+ + 1-Pyrroline-5-carboxylate + Ubiquinol-8  (cytosol)

219. Taurodeoxycholate amidohydrolase (rxn03095), EC 3.5.1.24
   H2O + Taurodeoxycholate ⇌ Taurine + Deoxycholate  (cytosol)

220. 1-(1-Alkenyl)-sn-glycero-3-phosphocholine acylhydrolase (rxn03102), EC 3.1.1.5
   H2O + 1-Alkenylglycerophosphocholine → H+ + Glycerophosphocholine + Alkenate  (cytosol)

221. UDPgalactose:beta-D-galactosyl-1,4-N-acetyl-D-glucosamine (rxn03123), EC 2.4.1.87
   UDP-galactose + N-Acetyllactosamine ⇌ UDP + alpha-D-Galactosyl-1,3-beta-D-galactosyl-1,4-N-acetyl-D-glucosamine  (cytosol)

222. UDPgalactose:beta-D-galactosyl-beta-1,4-N-acetyl-D-glucosaminyl- (rxn03158), EC 2.4.1.87
   UDP-galactose + beta-D-Galactosyl-beta-1,4-N-acetyl-D-glucosaminylglycopeptide ⇌ UDP + alpha-D-Galactosyl-1,3-D-galactosylbeta-1,4-N-acetyglucosaminyl- glycopeptide  (cytosol)

223. S-Adenosyl-L-methionine:(RS)-1-benzyl-1,2,3,4-tetrahydroisoquinolie (rxn03226), EC 2.1.1.115
   S-Adenosyl-L-methionine + (R,S)-Tetrahydrobenzylisoquinoline → S-Adenosyl-homocysteine + H+ + N-Methyl-(R,S)-tetrahydrobenzylisoquinoline  (cytosol)

224. ATP:L-methione S-adenosyltransferase (rxn03264), EC 2.5.1.6
   H2O + ATP + Selenomethionine ⇌ Phosphate + PPi + Se-Adenosylselenomethionine  (cytosol)

225. dTDP-6-deoxy-L-mannose:NADP+ 4-oxidoreductase (rxn03269), EC 1.1.1.133
   NADPH + H+ + GDP-4-oxo-L-rhamnose → NADP + GDP-L-rhamnose  (cytosol)

226. rxn03282, EC 1.1.1.1
   NAD + 5beta-Cholestane-3alpha,7alpha,26-triol ⇌ NADH + H+ + 3alpha,7alpha-Dihydroxy-5beta-cholestan-26-al  (cytosol)

227. Bilirubin beta-diglucuronide glucuronosohydrolase (rxn03387), EC 3.2.1.31
   2 H2O + 4 H+ + Bilirubin-bisglucuronoside → 2 Glucuronate + D-Urobilinogen  (cytosol)

228. Bilirubin beta-diglucuronide glucuronosohydrolase (rxn11641), EC 1.-.-.-, 3.2.1.31
   2 H2O + 6 H+ + Bilirubin-bisglucuronoside + Donor ⇌ 2 Glucuronate + D-Urobilinogen + Oxidized donor  (cytosol)

229. Undecaprenyl-diphospho-N-acetylmuramoyl-(N-acetylglucosamine)- (rxn03409), EC 6.3.1.2
   ATP + NH3 + Undecaprenyl-diphospho-N-acetylmuramoyl--N-acetylglucosamine-L-ala-D-glu-meso-2-6-diaminopimeloyl-D-ala-D-ala → ADP + Phosphate + H+ + Undecaprenyl-diphospho-N-acetylmuramoyl-(N-acetylglucosamine)-L-alanyl-D-glutaminyl-meso-2,6-diaminopimeloyl-D-alanyl-D-alanine  (cytosol)

230. Gal-beta1->3GalNAc-beta1->4Gal-beta1->4Glc-beta1->1'Cer (rxn03462), EC 3.2.1.23
   H2O + GA1 → Galactose + GA2  (cytosol)

231. beta-D-Galactosyl-1,4-beta-D-glucosylceramide (rxn02495), EC 3.2.1.52
   H2O + GA2 → N-Acetyl-D-chondrosamine + LacCer  (cytosol)

232. Acylneuraminyl hydrolase (rxn03465), EC 3.2.1.18
   H2O + GQ1 → Neu5Ac + GT1b  (cytosol)

233. rxn03467, EC 3.2.1.18
   H2O + GT1b → Neu5Ac + GD1b  (cytosol)

234. Mercaptoethanol:cyanide sulfurtransferase (rxn03524), EC 2.8.1.2
   HCN + Thioglycol ⇌ H+ + Ethanol + Thiocyanate  (cytosol)

235. rxn03548, EC 1.1.1.1
   trans-3-Chloro-2-propene-1-ol → 2 H+ + 3-Chloroallyl aldehyde  (cytosol)

236. rxn03549, EC 1.1.1.1
   cis-3-Chloro-2-propene-1-ol → 2 H+ + 3-Chloroallyl aldehyde  (cytosol)

237. beta-D-Galactopyranosyl-(13)-N-acetyl-D-hexosamine:phosphate (rxn03634), EC 2.4.1.211
   Phosphate + H+ + Lacto-N-biose ⇌ N-Acetyl-D-glucosamine + D-Galactose 1-phosphate  (cytosol)

238. D-galactose 1-phosphatase (rxn08571), EC 3.1.3.10
   H2O + D-Galactose 1-phosphate → Phosphate + H+ + Galactose  (cytosol)

239. trans-hexaprenyltranstransferase (rxn03891), EC 2.5.1.30
   Isopentenyldiphosphate + all-trans-Hexaprenyl diphosphate → PPi + all-trans-Heptaprenyl diphosphate  (cytosol)

240. rxn12008, EC 2.5.1.-
   Isopentenyldiphosphate + all-trans-Heptaprenyl diphosphate → PPi + Farnesylfarnesylgeraniol  (cytosol)

241. (E)-octaprenyl-diphosphate:isopentenyl-diphosphate (rxn05028), EC 2.5.1.11
   Isopentenyldiphosphate + Farnesylfarnesylgeraniol → PPi + Solanesyl diphosphate  (cytosol)

242. (E)-nonaprenyl-diphosphate:isopentenyl-diphosphatenonaprenyltranstransferase (rxn14012), EC 2.5.1.-
   Isopentenyldiphosphate + Solanesyl diphosphate → PPi + all trans Decaprenyl diphosphate  (cytosol)

243. di-trans,poly-cis-decaprenyl-diphosphate:isopentenyl-diphosphate (rxn05030), EC 2.5.1.31
   Isopentenyldiphosphate + all trans Decaprenyl diphosphate → PPi + Bactoprenyl diphosphate  (cytosol)

244. murein polymerizing transglycosylase 2 (three linked units) (rxn08958)
   Undecaprenyl-diphospho-N-acetylmuramoyl--N-acetylglucosamine-L-ala-D-glu-meso-2-6-diaminopimeloyl-D-ala-D-ala + two linked disacharide pentapeptide murein units (uncrosslinked, middle of chain) ⇌ Bactoprenyl diphosphate + three linked disacharide pentapeptide murein units (uncrosslinked, middle of chain)  (cytosol)

245. murein crosslinking transpeptidase 1A:(A2pm->D-ala) (periplasm) (rxn08889)
   three linked disacharide pentapeptide murein units (uncrosslinked, middle of chain) ⇌ 2 D-Alanine + three disacharide linked murein units (pentapeptide crosslinked tetrapeptide (A2pm->D-ala) tetrapeptide corsslinked tetrapeptide (A2pm->D-ala)) (middle of chain)  (cytosol)

246. murein D,D-carboxypeptidase (murein5px4p) (periplasm) (rxn08890), EC 3.4.16.4
   H2O + two disacharide linked murein units, pentapeptide crosslinked tetrapeptide (A2pm->D-ala) (middle of chain) ⇌ D-Alanine + two disacharide linked murein units, tetrapeptide corsslinked tetrapeptide (A2pm->D-ala) (middle of chain)  (cytosol)

247. murein D,D-carboxypeptidase (murein5px4px4p) (periplasm) (rxn08891), EC 3.4.16.4
   H2O + three disacharide linked murein units (pentapeptide crosslinked tetrapeptide (A2pm->D-ala) tetrapeptide corsslinked tetrapeptide (A2pm->D-ala)) (middle of chain) ⇌ D-Alanine + three disacharide linked murein units (tetrapeptide crosslinked tetrapeptide (A2pm->D-ala) & tetrapeptide corsslinked tetrapeptide (A2pm->D-ala)) (middle of chain)  (cytosol)

248. murein D,D-carboxypeptidase (murein5p5p) (periplasm) (rxn08892), EC 3.4.16.4
   H2O + two linked disacharide pentapeptide murein units (uncrosslinked, middle of chain) ⇌ D-Alanine + two linked disacharide pentapeptide and tetrapeptide murein units (uncrosslinked, middle of chain)  (cytosol)

249. murein D,D-carboxypeptidase (murein5p4p) (periplasm) (rxn08893), EC 3.4.16.4
   H2O + two linked disacharide pentapeptide and tetrapeptide murein units (uncrosslinked, middle of chain) ⇌ D-Alanine + two linked disacharide tetrapeptide murein units (uncrosslinked, middle of chain)  (cytosol)

250. murein D,D-carboxypeptidase (murein5p3p) (periplasm) (rxn08894), EC 3.4.16.4
   H2O + two linked disacharide pentapeptide and tripeptide murein units (uncrosslinked, middle of chain) ⇌ D-Alanine + two linked disacharide tetrapeptide and tripeptide murein units (uncrosslinked, middle of chain)  (cytosol)

251. murein L,D-carboxypeptidase (murein4p3p) (periplasm) (rxn08929), EC 3.4.17.13
   H2O + two linked disacharide tetrapeptide and tripeptide murein units (uncrosslinked, middle of chain) ⇌ D-Alanine + two linked disacharide tripeptide murein units (uncrosslinked, middle of chain)  (cytosol)

252. murein D,D-endopeptidase (murein5px4p) (periplasm) (rxn08897)
   H2O + two disacharide linked murein units, pentapeptide crosslinked tetrapeptide (A2pm->D-ala) (middle of chain) ⇌ two linked disacharide pentapeptide and tetrapeptide murein units (uncrosslinked, middle of chain)  (cytosol)

253. ATP:5-dehydro-2-deoxy-D-gluconate 6-phosphotransferase (rxn03932), EC 2.7.1.92
   ATP + DKH ⇌ ADP + DKHP  (cytosol)

254. nitric oxide, NAD(P)H2:oxygen oxidoreductase (rxn03990), EC 1.14.12.17
   NADH + 2 O2 + 2 NO → NAD + H+ + 2 Nitrate  (cytosol)

255. nitric oxide, NADPH2:oxygen oxidoreductase (rxn03991), EC 1.14.12.17
   NADPH + 2 O2 + 2 NO → NADP + H+ + 2 Nitrate  (cytosol)

256. S-adenosyl-L-methionine:(E)-prop-1-ene-1,2,3-tricarboxylate (rxn04016), EC 2.1.1.144
   S-Adenosyl-L-methionine + trans-Aconitate → S-Adenosyl-homocysteine + (E)-3-(Methoxycarbonyl)pent-2-enedioate  (cytosol)

257. rxn04286
   dTDP-4-oxo-6-deoxy-D-glucose ⇌ dTDP-3-oxo-6-deoxy-D-glucose  (cytosol)

258. rxn04866, EC 1.1.1.271
   NADPH + H+ + GDP-4-keto-6-L-deoxygalactose → NADP + GDP-L-fucose  (cytosol)

259. CoA:NADP+ oxidoreductase (rxn04960), EC 1.8.1.14
   NADPH + H+ + CoA-disulfide → NADP + 2 CoA  (cytosol)

260. 5'-ribonucleotide phosphohydrolase (rxn05050), EC 3.1.3.5
   H2O + 5'-Ribonucleotide → Phosphate + H+ + Ribonucleoside  (cytosol)

261. FACOAL140(ISO) (rxn05247), EC 6.2.1.3
   ATP + CoA + H+ + fa1 → PPi + AMP + fa1coa  (cytosol)

262. FACOAL150(anteiso) (rxn05248), EC 6.2.1.3
   ATP + CoA + H+ + fa4 → PPi + AMP + fa4coa  (cytosol)

263. FACOAL150(ISO) (rxn05249), EC 6.2.1.3
   ATP + CoA + H+ + fa3 → PPi + AMP + fa3coa  (cytosol)

264. FACOAL160(ISO) (rxn05250), EC 6.2.1.3
   ATP + CoA + H+ + fa6 → PPi + AMP + fa6coa  (cytosol)

265. FACOAL170(anteiso) (rxn05251), EC 6.2.1.3
   ATP + CoA + H+ + fa12 → PPi + AMP + fa12coa  (cytosol)

266. FACOAL170(ISO) (rxn05252), EC 6.2.1.3
   ATP + CoA + H+ + fa11 → PPi + AMP + fa11coa  (cytosol)

267. Chloride:hydrogen-peroxide oxidoreductase (rxn05762), EC 1.11.1.10
   H2O2 + 2 Cl- + 2 RH ⇌ 2 H2O + 2 RCl  (cytosol)

268. chloride:hydrogen-peroxide oxidoreductase (rxn13963), EC 1.11.1.10
   H2O2 + Cl- + RH ⇌ 2 H2O + RCl  (cytosol)

269. rxn05778, EC 1.4.1.1, 1.4.1.2, 1.4.1.3, 1.4.1.4, 1.4.1.5, 1.4.1.7, 1.4.1.8, 1.4.1.9, 1.4.1.10, 1.4.1.12, 1.4.1.15, 1.4.1.19, 1.4.1.20
   NADH + NH3 + 2-Oxo acid → H2O + NAD + alpha-Amino acid  (cytosol)

270. rxn05779, EC 1.4.1.1, 1.4.1.2, 1.4.1.3, 1.4.1.4, 1.4.1.5, 1.4.1.7, 1.4.1.8, 1.4.1.9, 1.4.1.10, 1.4.1.12, 1.4.1.15, 1.4.1.19, 1.4.1.20
   NADPH + NH3 + 2-Oxo acid → H2O + NADP + alpha-Amino acid  (cytosol)

271. Secondary_alcohol:NAD+ oxidoreductase (rxn05872), EC 1.1.1.1
   NADH + H+ + Ketone → NAD + Secondary alcohol  (cytosol)

272. Orthophosphoric-monoester phosphohydrolase (alkaline optimum) (rxn05874), EC 3.1.3.1, 3.1.3.2
   H2O + Phosphate monoester → Phosphate + Alcohol + H+  (cytosol)

273. Dethiobiotin:sulfur sulfurtransferase (rxn05927), EC 2.8.1.6
   2 S-Adenosyl-L-methionine + S + Dethiobiotin → 2 L-Methionine + BIOT + 2 5'-Deoxyadenosine  (cytosol)

274. L-Histidinal:NAD+ oxidoreductase (rxn05934), EC 1.1.1.23
   2 NADH + H+ + L-Histidine → H2O + 2 NAD + L-Histidinal  (cytosol)

275. 2-Lysophosphatidylcholine acylhydrolase (rxn05962), EC 3.1.1.5
   2 H2O + Lecithin → 2 Carboxylic acid + 2 H+ + Glycerophosphocholine  (cytosol)

276. triacylglycerol acylhydrolase (rxn05990), EC 3.1.1.3, 3.1.1.34, 3.1.1.79
   H2O + Triglyceride → Carboxylic acid + H+ + 1,2-Diacyl-sn-glycerol  (cytosol)

277. 1,2-Diacyl-sn-glycerol acylhydrolase (rxn06218), EC 3.1.1.3
   H2O + 1,2-Diacyl-sn-glycerol → Carboxylic acid + H+ + 2-Glyceride  (cytosol)

278. NADH:ubiquinone oxidoreductase (rxn06108), EC 1.6.5.3
   NADH + H+ + Q → NAD + QH2  (cytosol)

279. UDPgalactose:beta-D-galactosyl-1,4-N-acetyl-D-glucosaminide (rxn06244), EC 2.4.1.87
   UDP-galactose + beta-D-Galactosyl-1,4-N-acetyl-D-glucosaminyl-R ⇌ UDP + alpha-D-Galactosyl-1,3-beta-D-galactosyl-1,4-N-acetyl-D- glucosaminyl-R  (cytosol)

280. rxn06285, EC 2.1.1.72
   S-Adenosyl-L-methionine + DNA adenine → S-Adenosyl-homocysteine + H+ + DNA 6-methylaminopurine  (cytosol)

281. S-Adenosyl-L-methionine:DNA-cytosine N-methyltransferase (rxn06293), EC 2.1.1.113
   S-Adenosyl-L-methionine + DNA cytosine → S-Adenosyl-homocysteine + H+ + DNA N4-methylcytosine  (cytosol)

282. tRNA-uridine uracilmutase (rxn06298), EC 5.4.99.12
   tRNA uridine → tRNA pseudouridine  (cytosol)

283. alpha-L-fucoside fucohydrolase (rxn06328), EC 3.2.1.51
   H2O + alpha-L-Fucoside → Alcohol + L-Fucose  (cytosol)

284. (3R)-3-Hydroxyacyl-CoA hydro-lyase (rxn06347), EC 4.2.1.17
   (R)-3-Hydroxyacyl-CoA ⇌ H2O + cis-2,3-Dehydroacyl-CoA  (cytosol)

285. rxn06394, EC 3.2.1.18
   H2O + GM3 → Neu5Ac + LacCer  (cytosol)

286. tRNA-guanine:queuine tRNA-ribosyltransferase (rxn06485), EC 2.4.2.29
   Base Q + tRNA guanine → H+ + Guanine + tRNA queuine  (cytosol)

287. (S)-2-haloacid halidohydrolase (rxn06500), EC 3.8.1.2, 3.8.1.10
   H2O + (S)-2-Haloacid ⇌ 2 H+ + Halide + (R)-2-Hydroxyacid  (cytosol)

288. Hydrogen:ferricytochrome-c3 oxidoreductase (rxn06557), EC 1.12.2.1
   2 H2 + Ferricytochrome c3 → 4 H+ + Ferrocytochrome c3  (cytosol)

289. UDPglucose:poly(glycerol-phosphate) alpha-D-glucosyltransferase (rxn06565), EC 2.4.1.52
   UDP-glucose + (Glycerophosphate)n ⇌ UDP + alpha-D-Glucosylpoly(glycerol phosphate)  (cytosol)

290. S-(2-Hydroxyacyl)glutathione hydrolase (rxn06584), EC 3.1.2.6
   H2O + S-(2-Hydroxyacyl)glutathione → GSH + 2-Hydroxy carboxylate  (cytosol)

291. arsenate reductase (rxn08171), EC 1.20.4.1
   2 GSH + 2 H+ + Arsenate ⇌ H2O + Oxidized glutathione + Arsenite  (cytosol)

292. glutathione:NAD+ oxidoreductase (rxn00070), EC 1.8.1.7
   NADH + H+ + Oxidized glutathione → NAD + 2 GSH  (cytosol)

293. Aminoacyl-tRNA aminoacylhydrolase (rxn06624), EC 3.1.1.29
   H2O + N-Substituted aminoacyl-tRNA → H+ + tRNA + N-Substituted amino acid  (cytosol)

294. Digalactosyl-diacylglycerol galactohydrolase (rxn06701), EC 3.2.1.22
   H2O + DGDG → Galactose + MGDG  (cytosol)

295. rxn06760, EC 3.2.1.18
   H2O + GD1a → Neu5Ac + GM1  (cytosol)

296. D-Galactosyl-N-acetyl-D-galactosaminyl-(N-acetylneuraminyl)-D- (rxn06751), EC 3.2.1.23
   H2O + GM1 → Galactose + GM2  (cytosol)

297. rxn06752, EC 3.2.1.18
   H2O + GM2 → Neu5Ac + GA2  (cytosol)

298. Cyanoglycoside glucohydrolase (rxn06823), EC 3.2.1.21
   H2O + Cyanoglycoside → D-Glucose + Cyanohydrin  (cytosol)

299. UDP-glucose:1,2-diacyl-3-O-(alpha-D-glucopyranosyl)-sn-glycerol (rxn06869), EC 2.4.1.208
   UDP-glucose + 1,2-Diacyl-3-O-(alpha-D-glucopyranosyl)-sn-glycerol ⇌ UDP + Glcalpha1->2Glcalpha1->3acyl2Gro  (cytosol)

300. rxn06889, EC 1.1.1.1
   cis-3-Chloro-2-propene-1-ol → 2 H+ + cis-3-Chloroallyl aldehyde  (cytosol)

301. Formyl-L-methionyl peptide amidohydrolase (rxn06947), EC 3.5.1.88
   H2O + Formyl-L-methionyl peptide ⇌ Formate + H+ + Methionyl peptide  (cytosol)

302. rubredoxin:superoxide oxidoreductase (rxn06958), EC 1.15.1.2
   2 H+ + O2- + Reduced rubredoxin ⇌ H2O2 + Oxidized rubredoxin  (cytosol)

303. rxn07056, EC 3.5.1.1, 3.5.1.2, 3.5.1.3, 3.5.1.4, 3.5.1.5, 3.5.1.6, 3.5.1.12, 3.5.1.19, 3.5.1.20, 3.5.1.29, 3.5.1.30, 3.5.1.35, 3.5.1.38, 3.5.1.42, 3.5.1.43, 3.5.1.44
   H2O + Amide → NH3 + Carboxylic acid  (cytosol)